One subsystem of AGORA 1.03 Prevotella intermedia 17, a genome-scale metabolic model of Prevotella intermedia 17: 7 reactions and 9 genes.

- acetate + ATP <=> Acetyl phosphate + ADP in the cytosol. acetate kinase (EC 2.7.2.1, 2.7.2.15), encoded by g.26179.CDS.1922.
- Acetyl-CoA + phosphate <=> Acetyl phosphate + CoA in the cytosol. phosphotransacetylase (EC 2.3.1.8), encoded by g.26179.CDS.1564.
- H2O + (R)-S-lactoylglutathionate(1-) => Reduced glutathione + H+ + (R)-lactate in the cytosol. Hydroxyacylglutathione Hydrolase (EC 3.1.2.6), encoded by g.26179.CDS.689.
- (S)-lactate => acetaldehyde + Formate in the cytosol. S lactate acetaldehyde lyase formate forming, irreversible, encoded by g.26179.CDS.654.
- (S)-malate(2-) + NADP+ => CO2 + NADPH + pyruvate in the cytosol. Malic Enzyme (NADP) (EC 1.1.1.40), encoded by g.26179.CDS.929.
- CoA + pyruvate => Acetyl-CoA + Formate in the cytosol. pyruvate formate lyase (EC 2.3.1.54), encoded by ((g.26179.CDS.731)) or ((g.26179.CDS.967 or g.26179.CDS.2090)).
- Acetyl-CoA + CO2 + Reduced ferredoxin <=> CoA + Oxidized ferredoxin + H+ + pyruvate in the cytosol. Pyruvate-flavodoxin oxidoreductase (EC 1.2.7.-), encoded by g.26179.CDS.1089.

Subsystem: Pyruvate metabolism